1263029.0 (lanl/friendlyNets): Exchange and demand reactions
Organism: Firmicutes bacterium CAG:552
63 reactions.

Boundary reactions, extracellular space, both ways: Pb; PPi; H+; Cd2+; Cu2+; chromate; K+; Phosphate; Spermidine; Gly-Cys; Putrescine; Fe2+; Formate; fe3; Na+; Hg2+; Sulfate; BIOT; Uracil; H2O; Mg; CO2; Enterobactin; Fe-enterochlin.
Boundary reactions, cytosol, leaves the system: Biomass; glycogen(n-1); S-Adenosyl-4-methylthio-2-oxobutanoate.
Boundary reactions, extracellular space, enters the system: L-Lysine; Gly-Gln; NADP; Thiamin; Mn2+; Deoxyadenosine; gly-pro-L; Folate; Riboflavin; L-Tryptophan; Gly-Met; GSH; meso-2,6-Diaminopimelate; Zn2+; Co2+; Ca2+; CoA; Ala-Leu; Ala-His; BET; XAN; GTP; 8-Amino-7-oxononanoate; Heme; Glycogen; Cl-; met-L-ala-L; Succinate; L-Isoleucine; L-Valine; L-Arginine; gly-asn-L; S-Adenosyl-L-methionine; 1,2-Diacyl-sn-glycerol dioctadecanoyl; Ala-Ala.
Boundary reactions, extracellular space, leaves the system: 7-8-Diaminononanoate.